Oxidative Phosphorylation in Escherichia coli str. K-12 substr. MG1655
Subsystem of WT (anicetdji/metabolic-modelling), a genome-scale metabolic model of Escherichia coli str. K-12 substr. MG1655. It holds 52 reactions and 103 genes.
The model file names no subsystems; reactions are grouped by the subsystem or pathway that their identifiers have in BiGG, VMH, KEGG or MetaCyc, so a group may be only a fragment of its pathway.

reaction | equation | compartment | EC | gene rule | PMID
ATP synthase (four protons for one ATP) (periplasm) | ADP [cytosol] + 4 H+ [periplasm] + Phosphate [cytosol] ⇌ ATP [cytosol] + H2O [cytosol] + 3 H+ [cytosol] | several | 3.6.3.14 | (atpI [b3739] and (atpC [b3731] and atpG [b3733] and atpH [b3735] and atpA [b3734] and atpD [b3732]) and (atpB [b3738] and atpF [b3736] and atpE [b3737])) or ((atpC [b3731] and atpG [b3733] and atpH [b3735] and atpA [b3734] and atpD [b3732]) and (atpB [b3738] and atpF [b3736] and atpE [b3737])) | -
Gamma-butyrobetainyl-CoA: carnitine CoA transferase | Gamma-butyrobetainyl-CoA + L-Carnitine ⇌ L-Carnitinyl-CoA + Gamma-butyrobetaine | cytosol | 2.8.3.21 | caiB [b0038] | -
Carnitine-CoA racemase | L-Carnitinyl-CoA ⇌ D-carnitinyl-CoA | cytosol | 5.1.1 | caiD [b0036] | -
Crotonobetainyl-CoA: carnitine CoA transferase | L-Carnitine + Crotonobetainyl-CoA ⇌ L-Carnitinyl-CoA + Crotonobetaine | cytosol | 2.8.3.21 | caiB [b0038] | -
Carnityl-CoA dehydratse | L-Carnitinyl-CoA ⇌ Crotonobetainyl-CoA + H2O | cytosol | 4.2.1.149 | caiD [b0036] | -
Crotonobetaine-CoA Ligase | ATP + Coenzyme A + Crotonobetaine → ADP + Crotonobetainyl-CoA + Phosphate | cytosol | - | caiC [b0037] | -
Carnitine-CoA Ligase | ATP + Coenzyme A + L-Carnitine → ADP + L-Carnitinyl-CoA + Phosphate | cytosol | - | caiC [b0037] | -
D-Carnitine-CoA Ligase | ATP + Coenzyme A + D-Carnitine → ADP + D-carnitinyl-CoA + Phosphate | cytosol | - | caiC [b0037] | -
Cytochrome oxidase bd (ubiquinol-8: 2 protons) (periplasm) | 2 H+ [cytosol] + 0.5 O2 [cytosol] + Ubiquinol-8 [cytosol] → H2O [cytosol] + 2 H+ [periplasm] + Ubiquinone-8 [cytosol] | several | - | (appC [b0978] and appB [b0979]) or (cydB [b0734] and cydA [b0733] and cydX [b4515]) | -
Cytochrome oxidase bo3 (ubiquinol-8: 4 protons) (periplasm) | 4 H+ [cytosol] + 0.5 O2 [cytosol] + Ubiquinol-8 [cytosol] → H2O [cytosol] + 4 H+ [periplasm] + Ubiquinone-8 [cytosol] | several | - | cyoA [b0432] and cyoB [b0431] and cyoD [b0429] and cyoC [b0430] | -
Formate dehydrogenase (quinone-8) (periplasm) | Formate [periplasm] + 2 H+ [cytosol] + Ubiquinone-8 [cytosol] → CO2 [periplasm] + H+ [periplasm] + Ubiquinol-8 [cytosol] | several | - | (fdoH [b3893] and fdoG [b3894] and fdoI [b3892]) or (fdnG [b1474] and fdnI [b1476] and fdnH [b1475]) | -
Glycerol-3-phosphate dehydrogenase (ubiquinone-8) | Glycerol 3-phosphate + Ubiquinone-8 → Dihydroxyacetone phosphate + Ubiquinol-8 | cytosol | - | (glpC [b2243] and glpB [b2242] and glpA [b2241]) or glpD [b3426] | -
Glucose dehydrogenase (ubiquinone-8 as acceptor) (periplasm) | D-Glucose [periplasm] + H2O [periplasm] + Ubiquinone-8 [cytosol] → D-Gluconate [periplasm] + H+ [periplasm] + Ubiquinol-8 [cytosol] | several | - | gcd [b0124] or yliI [b0837] | - Closed in the default model.
Hydrogenase (ubiquinone-8: 2 protons) (periplasm) | Hydrogen [cytosol] + 2 H+ [cytosol] + Ubiquinone-8 [cytosol] → 2 H+ [periplasm] + Ubiquinol-8 [cytosol] | several | - | (hyaB [b0973] and hyaC [b0974] and hyaA [b0972]) or (hybC [b2994] and hybO [b2997] and hybA [b2996] and hybB [b2995]) or (hycD [b2722] and hycC [b2723] and hycB [b2724] and hycF [b2720] and hycE [b2721] and hycG [b2719]) | -
D-lactate dehydrogenase | D-Lactate + Ubiquinone-8 → Pyruvate + Ubiquinol-8 | cytosol | - | dld [b2133] | -
Pyruvate oxidase | H2O + Pyruvate + Ubiquinone-8 → Acetate + CO2 + Ubiquinol-8 | cytosol | - | poxB [b0871] | -
L-Lactate dehydrogenase (ubiquinone) | L-Lactate + Ubiquinone-8 → Pyruvate + Ubiquinol-8 | cytosol | 1.1.2.3 | (ykgG [b0308] and ykgE [b0306] and ykgF [b0307]) or lldD [b3605] | -
NADH dehydrogenase (ubiquinone-8 & 3 protons) (periplasm) | 4 H+ [cytosol] + Nicotinamide adenine dinucleotide - reduced [cytosol] + Ubiquinone-8 [cytosol] → 3 H+ [periplasm] + Nicotinamide adenine dinucleotide [cytosol] + Ubiquinol-8 [cytosol] | several | 1.6.5.3 | nuoK [b2279] and nuoM [b2277] and nuoF [b2284] and nuoH [b2282] and nuoL [b2278] and nuoA [b2288] and nuoN [b2276] and nuoB [b2287] and nuoG [b2283] and nuoI [b2281] and nuoC [b2286] and nuoJ [b2280] and nuoE [b2285] | -
NADH dehydrogenase (ubiquinone-8 ) | H+ + Nicotinamide adenine dinucleotide - reduced + Ubiquinone-8 → Nicotinamide adenine dinucleotide + Ubiquinol-8 | cytosol | - | ndh [b1109] or kefF [b0046] or yieF [b3713] or wrbA [b1004] | -
NADPH Quinone Reductase (Ubiquinone-8) | H+ + Nicotinamide adenine dinucleotide phosphate - reduced + Ubiquinone-8 → Nicotinamide adenine dinucleotide phosphate + Ubiquinol-8 | cytosol | - | mdaB [b3028] | -
NAD transhydrogenase | Nicotinamide adenine dinucleotide + Nicotinamide adenine dinucleotide phosphate - reduced → Nicotinamide adenine dinucleotide - reduced + Nicotinamide adenine dinucleotide phosphate | cytosol | 1.6.1.1, 1.6.1.2, 1.6.1.3 | sthA [b3962] | -
Nitrate reductase (Ubiquinol-8) (periplasm) | 2 H+ [cytosol] + Nitrate [cytosol] + Ubiquinol-8 [cytosol] → H2O [cytosol] + 2 H+ [periplasm] + Nitrite [cytosol] + Ubiquinone-8 [cytosol] | several | - | (narY [b1467] and narZ [b1468] and narW [b1466] and narV [b1465]) or (narG [b1224] and narI [b1227] and narJ [b1226] and narH [b1225]) | -
Nitrite Reductase (NADH) | 5 H+ + 3 Nicotinamide adenine dinucleotide - reduced + Nitrite → 2 H2O + 3 Nicotinamide adenine dinucleotide + Ammonium | cytosol | 1.7.1.15, 1.7.1.4 | nirD [b3366] and nirB [b3365] | -
Polyphosphate kinase | ATP + Phosphate → ADP + Diphosphate | cytosol | - | ppk [b2501] | -
Polyphosphate kinase | ATP + Diphosphate → ADP + Inorganic triphosphate | cytosol | - | ppk [b2501] | -
Quinol monooxygenase (Ubiquinol-8) | 2 O2 + Ubiquinol-8 → 2 H+ + 2 Superoxide anion + Ubiquinone-8 | cytosol | - | ygiN [b3029] | -
Succinate dehydrogenase (irreversible) | Ubiquinone-8 + Succinate → Fumarate + Ubiquinol-8 | cytosol | - | sdhC [b0721] and sdhD [b0722] and sdhA [b0723] and sdhB [b0724] | -
NAD(P) transhydrogenase (periplasm) | 2 H+ [periplasm] + Nicotinamide adenine dinucleotide - reduced [cytosol] + Nicotinamide adenine dinucleotide phosphate [cytosol] → 2 H+ [cytosol] + Nicotinamide adenine dinucleotide [cytosol] + Nicotinamide adenine dinucleotide phosphate - reduced [cytosol] | several | 1.6.1.1 | pntB [b1602] and pntA [b1603] | -
Thioredoxin reductase (NADPH) | H+ + Nicotinamide adenine dinucleotide phosphate - reduced + Oxidized thioredoxin → Nicotinamide adenine dinucleotide phosphate + Reduced thioredoxin | cytosol | 1.6.4.5, 1.8.1.9 | (trxB [b0888] and trxA [b3781]) or (trxC [b2582] and trxB [b0888]) | -
Cytochrome oxidase bd (menaquinol-8: 2 protons) (periplasm) | 2 H+ [cytosol] + Menaquinol 8 [cytosol] + 0.5 O2 [cytosol] → H2O [cytosol] + 2 H+ [periplasm] + Menaquinone 8 [cytosol] | several | - | appC [b0978] and appB [b0979] | -
Formate Dehydrogenase (menaquinone-8) (periplasm) | Formate [periplasm] + 2 H+ [cytosol] + Menaquinone 8 [cytosol] → CO2 [periplasm] + H+ [periplasm] + Menaquinol 8 [cytosol] | several | - | (fdnG [b1474] and fdnI [b1476] and fdnH [b1475]) or (fdoH [b3893] and fdoG [b3894] and fdoI [b3892]) | -
Dimethyl sulfoxide reductase (Menaquinol 8) | Dimethyl sulfoxide + Menaquinol 8 → Dimethyl sulfide + H2O + Menaquinone 8 | cytosol | - | (ynfG [b1589] and ynfH [b1590] and ynfF [b1588] and ynfE [b1587]) or (dmsB [b0895] and dmsC [b0896] and dmsA [b0894]) | -
Glycerol-3-phosphate dehydrogenase (menaquinone-8) | Glycerol 3-phosphate + Menaquinone 8 → Dihydroxyacetone phosphate + Menaquinol 8 | cytosol | - | glpC [b2243] and glpB [b2242] and glpA [b2241] | -
Dimethyl sulfoxide reductase (Menaquinol 8) (periplasm) | Dimethyl sulfoxide [periplasm] + Menaquinol 8 [cytosol] → Dimethyl sulfide [periplasm] + H2O [periplasm] + Menaquinone 8 [cytosol] | several | - | torZ [b1872] and torY [b1873] | -
Hydrogenase (menaquinone8: 2 protons) (periplasm) | Hydrogen [cytosol] + 2 H+ [cytosol] + Menaquinone 8 [cytosol] → 2 H+ [periplasm] + Menaquinol 8 [cytosol] | several | - | (hyaB [b0973] and hyaC [b0974] and hyaA [b0972]) or (hybC [b2994] and hybO [b2997] and hybA [b2996] and hybB [b2995]) | -
Nitrate reductase (Menaquinol-8) (periplasm) | 2 H+ [cytosol] + Menaquinol 8 [cytosol] + Nitrate [cytosol] → H2O [cytosol] + 2 H+ [periplasm] + Menaquinone 8 [cytosol] + Nitrite [cytosol] | several | - | (narY [b1467] and narZ [b1468] and narW [b1466] and narV [b1465]) or (narG [b1224] and narI [b1227] and narJ [b1226] and narH [b1225]) | -
L-Lactate dehydrogenase (menaquinone) | L-Lactate + Menaquinone 8 → Menaquinol 8 + Pyruvate | cytosol | 1.1.2.3 | (ykgE [b0306] and ykgG [b0308] and ykgF [b0307]) or lldD [b3605] | -
Quinol monooxygenase (menaquinol 8) | Menaquinol 8 + 2 O2 → 2 H+ + Menaquinone 8 + 2 Superoxide anion | cytosol | - | ygiN [b3029] | -
NADH dehydrogenase (menaquinone-8 & 0 protons) | H+ + Menaquinone 8 + Nicotinamide adenine dinucleotide - reduced → Menaquinol 8 + Nicotinamide adenine dinucleotide | cytosol | - | ndh [b1109] or yieF [b3713] or kefF [b0046] or wrbA [b1004] | -
Trimethylamine N-oxide reductase (menaquinol 8) | H+ + Menaquinol 8 + Trimethylamine N-oxide → H2O + Menaquinone 8 + Trimethylamine | cytosol | - | (dmsB [b0895] and dmsC [b0896] and dmsA [b0894]) or (ynfG [b1589] and ynfH [b1590] and ynfF [b1588] and ynfE [b1587]) | -
NADH dehydrogenase (menaquinone-8 & 3 protons) (periplasm) | 4 H+ [cytosol] + Menaquinone 8 [cytosol] + Nicotinamide adenine dinucleotide - reduced [cytosol] → 3 H+ [periplasm] + Menaquinol 8 [cytosol] + Nicotinamide adenine dinucleotide [cytosol] | several | 1.6.5.3 | nuoK [b2279] and nuoM [b2277] and nuoF [b2284] and nuoH [b2282] and nuoL [b2278] and nuoA [b2288] and nuoN [b2276] and nuoB [b2287] and nuoG [b2283] and nuoI [b2281] and nuoC [b2286] and nuoJ [b2280] and nuoE [b2285] | -
Trimethylamine N-oxide reductase (menaquinol 8) (periplasm) | H+ [periplasm] + Menaquinol 8 [cytosol] + Trimethylamine N-oxide [periplasm] → H2O [periplasm] + Menaquinone 8 [cytosol] + Trimethylamine [periplasm] | several | - | (torA [b0997] and torC [b0996]) or (torZ [b1872] and torY [b1873]) | -
NADPH Quinone Reductase (Menaquinone-8) | H+ + Menaquinone 8 + Nicotinamide adenine dinucleotide phosphate - reduced → Menaquinol 8 + Nicotinamide adenine dinucleotide phosphate | cytosol | - | mdaB [b3028] | -
Dimethyl sulfoxide reductase (Demethylmenaquinol 8) | 2-Demethylmenaquinol 8 + Dimethyl sulfoxide → 2-Demethylmenaquinone 8 + Dimethyl sulfide + H2O | cytosol | - | dmsB [b0895] and dmsC [b0896] and dmsA [b0894] | -
Glycerol-3-phosphate dehydrogenase (demethylmenaquinone-8) | 2-Demethylmenaquinone 8 + Glycerol 3-phosphate → 2-Demethylmenaquinol 8 + Dihydroxyacetone phosphate | cytosol | 1.1.99.5 | glpC [b2243] and glpB [b2242] and glpA [b2241] | -
Dimethyl sulfoxide reductase (Demethylmenaquinol 8) (periplasm) | 2-Demethylmenaquinol 8 [cytosol] + Dimethyl sulfoxide [periplasm] → 2-Demethylmenaquinone 8 [cytosol] + Dimethyl sulfide [periplasm] + H2O [periplasm] | several | - | torZ [b1872] and torY [b1873] | -
Hydrogenase (Demethylmenaquinone-8: 2 protons) (periplasm) | 2-Demethylmenaquinone 8 [cytosol] + Hydrogen [cytosol] + 2 H+ [cytosol] → 2-Demethylmenaquinol 8 [cytosol] + 2 H+ [periplasm] | several | 1.18.99.1 | (hyaB [b0973] and hyaC [b0974] and hyaA [b0972]) or (hybC [b2994] and hybO [b2997] and hybA [b2996] and hybB [b2995]) | -
Trimethylamine N-oxide reductase (demethylmenaquinol 8) | 2-Demethylmenaquinol 8 + H+ + Trimethylamine N-oxide → 2-Demethylmenaquinone 8 + H2O + Trimethylamine | cytosol | - | dmsB [b0895] and dmsC [b0896] and dmsA [b0894] | -
NADH dehydrogenase (demethylmenaquinone-8 & 3 protons) (periplasm) | 2-Demethylmenaquinone 8 [cytosol] + 4 H+ [cytosol] + Nicotinamide adenine dinucleotide - reduced [cytosol] → 2-Demethylmenaquinol 8 [cytosol] + 3 H+ [periplasm] + Nicotinamide adenine dinucleotide [cytosol] | several | 1.6.5.3 | nuoK [b2279] and nuoM [b2277] and nuoF [b2284] and nuoH [b2282] and nuoL [b2278] and nuoA [b2288] and nuoN [b2276] and nuoB [b2287] and nuoG [b2283] and nuoI [b2281] and nuoC [b2286] and nuoJ [b2280] and nuoE [b2285] | -
Trimethylamine N-oxide reductase (demethylmenaquinol 8) (periplasm) | 2-Demethylmenaquinol 8 [cytosol] + H+ [periplasm] + Trimethylamine N-oxide [periplasm] → 2-Demethylmenaquinone 8 [cytosol] + H2O [periplasm] + Trimethylamine [periplasm] | several | - | (torA [b0997] and torC [b0996]) or (torZ [b1872] and torY [b1873]) | -
NADH dehydrogenase (demethylmenaquinone-8 & 0 protons) | 2-Demethylmenaquinone 8 + H+ + Nicotinamide adenine dinucleotide - reduced → 2-Demethylmenaquinol 8 + Nicotinamide adenine dinucleotide | cytosol | - | ndh [b1109] or wrbA [b1004] or kefF [b0046] or yieF [b3713] | -
NADPH Quinone Reductase (2-Demethylmenaquinone-8) | 2-Demethylmenaquinone 8 + H+ + Nicotinamide adenine dinucleotide phosphate - reduced → 2-Demethylmenaquinol 8 + Nicotinamide adenine dinucleotide phosphate | cytosol | - | mdaB [b3028] | -

Genes: atpI, atpC, atpG, atpH, atpA, atpD, atpB, atpF, atpE, caiB, caiC, caiD, appC, appB, cydB, cydA, cydX, cyoA, cyoB, cyoD, cyoC, ynfG, ynfH, ynfF, ynfE, dmsB, dmsC, dmsA, torZ, torY, fdoH, fdoG, fdoI, fdnG, fdnI, fdnH, glpC, glpB, glpA, glpD, gcd, yliI, hyaB, hyaC, hyaA, hybC, hybO, hybA, hybB, hycD, hycC, hycB, hycF, hycE, hycG, dld, ykgG, ykgE, ykgF, lldD, ndh, yieF, kefF, wrbA, nuoK, nuoM, nuoF, nuoH, nuoL, nuoA, nuoN, nuoB, nuoG, nuoI, nuoC, nuoJ, nuoE, mdaB, sthA, narY, narZ, narW, narV, narG, narI, narJ, narH, nirD, nirB, poxB, ppk, ygiN, sdhC, sdhD, sdhA, sdhB, pntB, pntA, torA, torC, trxB, trxA, trxC